Pyrimidine metabolism in Nitratidesulfovibrio vulgaris str. 'Miyazaki F'
Subsystem of KBase model GCF_000021385.1, a genome-scale metabolic model of Nitratidesulfovibrio vulgaris str. 'Miyazaki F'. It holds 26 reactions and 24 genes.
The model file names no subsystems; reactions are grouped by the subsystem or pathway that their identifiers have in BiGG, VMH, KEGG or MetaCyc, so a group may be only a fragment of its pathway.

- ATP + CMP + H+ ⇌ ADP + CDP in the cytosol. ATP:CMP phosphotransferase (EC 2.7.4.14, 2.7.4.25), encoded by DVMF_RS04620. KEGG R00512.
- ATP + CDP ⇌ ADP + CTP in the cytosol. ATP:CDP phosphotransferase (EC 2.7.4.6), encoded by DVMF_RS15960. KEGG R00570.
- CTP + trdrd → H2O + dCTP + trdox in the cytosol. 2'-Deoxyuridine 5'-triphosphate:oxydized-thioredoxin 2'-oxidoreductase (EC 1.17.4.2), encoded by DVMF_RS09175 and DVMF_RS07485. KEGG R02022.
- ATP + dCDP ⇌ ADP + dCTP in the cytosol. ATP:dCDP phosphotransferase (EC 2.7.4.6), encoded by DVMF_RS15960. KEGG R02326.
- NADPH + H+ + trdox ⇌ NADP + trdrd in the cytosol. NADPH:oxidized-thioredoxin oxidoreductase (EC 1.6.4.5, 1.8.1.9), encoded by DVMF_RS01350 and DVMF_RS10475 and DVMF_RS02065. KEGG R02016.
- UTP + trdrd → H2O + dUTP + trdox in the cytosol. 2'-Deoxyuridine 5'-triphosphate:oxydized-thioredoxin 2'-oxidoreductase (EC 1.17.4.2), encoded by DVMF_RS09175 and DVMF_RS07485. KEGG R02023.
- ATP + dUDP ⇌ ADP + dUTP in the cytosol. ATP:dUDP phosphotransferase (EC 2.7.4.6), encoded by DVMF_RS15960. KEGG R02331.
- H2O + dUTP → PPi + 2 H+ + dUMP in the cytosol. dUTP nucleotidohydrolase (EC 3.6.1.19, 3.6.1.23), encoded by DVMF_RS15900. KEGG R02100.
- H2O + dUMP → Phosphate + Deoxyuridine in the cytosol. 2'-Deoxyuridine 5'-monophosphate phosphohydrolase (EC 3.1.3.5), encoded by DVMF_RS00135 and DVMF_RS14965. KEGG R02102.
- Phosphate + Deoxyuridine ⇌ Uracil + deoxyribose-1-phosphate in the cytosol. deoxyuridine:orthophosphate 2-deoxy-D-ribosyltransferase (EC 2.4.2.1, 2.4.2.23, 2.4.2.3), encoded by DVMF_RS04175. KEGG R02484.
- Uracil + ribose-5-phosphate → H2O + Pseudouridine 5'-phosphate in the cytosol. uracil hydro-lyase (adding D-ribose 5-phosphate;pseudouridine-5'-phosphate-forming) (EC 3.2.-.-, 4.2.1.70), encoded by (DVMF_RS12745 and DVMF_RS07075) or (DVMF_RS05795 and DVMF_RS04635). KEGG R01055.
- Uracil + PRPP → PPi + H+ + UMP in the cytosol. UMP:diphosphate phospho-alpha-D-ribosyltransferase (EC 2.4.2.9), encoded by DVMF_RS04630. KEGG R00966.
- ATP + H+ + UMP → ADP + UDP in the cytosol. ATP:UMP phosphotransferase (EC 2.7.4.14, 2.7.4.22, 2.7.4.4), no gene assigned. KEGG R00158.
- 5-10-Methylenetetrahydrofolate + dUMP + FADH2 → FAD + H+ + Tetrahydrofolate + dTMP in the cytosol. 5,10-methylenetetrahydrofolate,NADPH:dUMP C-methyltransferase (EC 2.1.1.148), no gene assigned. KEGG R06613.
- ATP + H+ + dTMP ⇌ ADP + dTDP in the cytosol. ATP:dTMP phosphotransferase (EC 2.7.4.12, 2.7.4.13, 2.7.4.9), encoded by DVMF_RS00145. KEGG R02094.
- ATP + dTDP ⇌ ADP + TTP in the cytosol. ATP:dTDP phosphotransferase (EC 2.7.4.6), encoded by DVMF_RS15960. KEGG R02093.
- ATP + NH3 + UTP ⇌ ADP + Phosphate + CTP + 2 H+ in the cytosol. UTP:ammonia ligase(ADP-forming) (EC 6.3.4.2), encoded by DVMF_RS02225. KEGG R00571.
- ATP + H+ + dCMP ⇌ ADP + dCDP in the cytosol. ATP:dCMP phosphotransferase (EC 2.7.4.14, 2.7.4.25), encoded by DVMF_RS04620. KEGG R01665.
- PRPP + Orotate → PPi + H+ + Orotidylic acid in the cytosol. Orotidine-5'-phosphate:diphosphate phospho-alpha-D-ribosyl-transferase (EC 2.4.2.10), encoded by DVMF_RS07465. KEGG R01870.
- H+ + Orotidylic acid → CO2 + UMP in the cytosol. orotidine-5'-phosphate carboxy-lyase (UMP-forming) (EC 4.1.1.23), encoded by DVMF_RS05820. KEGG R00965.
- H2O + S-Dihydroorotate ⇌ H+ + N-Carbamoyl-L-aspartate in the cytosol. (S)-Dihydroorotate amidohydrolase (EC 3.5.2.3), encoded by DVMF_RS07230. KEGG R01993.
- ITP + Cytidine ⇌ CMP + H+ + IDP in the cytosol. ITP:cytidine 5'-phosphotransferase (EC 2.7.1.48), encoded by DVMF_RS04620. KEGG R00962.
- H2O + 2 ATP + L-Glutamine + H2CO3 → 2 ADP + Phosphate + L-Glutamate + 2 H+ + Carbamoylphosphate in the cytosol. hydrogen-carbonate:L-glutamine amido-ligase (ADP-forming, carbamate-phosphorylating) (EC 6.3.5.5), encoded by DVMF_RS12025 and DVMF_RS11700. KEGG R00575.
- L-Aspartate + Carbamoylphosphate → Phosphate + H+ + N-Carbamoyl-L-aspartate in the cytosol. Carbamoyl-phosphate:L-aspartate carbamoyltransferase (EC 2.1.3.2), encoded by DVMF_RS07225. KEGG R01397.
- ATP + UDP ⇌ ADP + UTP in the cytosol. ATP:UDP phosphotransferase (EC 2.7.4.6), encoded by DVMF_RS15960. KEGG R00156.
- H2O + ATP + L-Glutamine + UTP → ADP + Phosphate + L-Glutamate + CTP + 2 H+ in the cytosol. UTP:L-glutamine amido-ligase (ADP-forming) (EC 6.3.4.2), encoded by DVMF_RS02225. KEGG R00573.